sucrose degradation I (sucrose phosphotransferase) in an organism or community that the file does not name
Subsystem of 376_genome (pavan-kumar-s/community_modelling), a genome-scale metabolic model of an organism or community that the file does not name. It holds 3 reactions.

1. ATP:D-fructose 6-phosphotransferase (rxn00547_c0), EC 2.7.1.4
   ATP + D-Fructose → H+ + ADP + D-fructose-6-phosphate  (cytosol)

2. ATP:D-fructose 6-phosphotransferase (rxn15081_c0), EC 2.7.1.4
   ATP + D-Fructose → H+ + ADP + 6-O-phosphonato-beta-D-fructofuranose  (cytosol)

3. ATP:D-fructose 6-phosphotransferase (rxn15435_c0), EC 2.7.1.4
   ATP + FRUCTOSE → H+ + ADP + 6-O-phosphonato-beta-D-fructofuranose  (cytosol)